A KEGG organism pathway
Organism: Xanthomonas sp. SS (Prokaryotes > Bacteria > other Gammaproteobacteria > Xanthomonas) (part 5 of 8)
The steps and any description are KEGG's general ones. This genome's genes are matched to them by orthology.

## Reaction sequence 68
2) ADP-glucose <=> Amylose. ADP-glucose + Amylose <=> ADP + Amylose (R02421, EC 2.4.1.21). Catalysed by starch synthase: HEP74_00687.
3) Amylose <=> Starch (R02110, EC 2.4.1.18). Catalysed by 1,4-alpha-glucan branching enzyme: HEP74_00600, HEP74_00686.
4) Starch <=> Maltodextrin. Starch + n H2O <=> (n+1) Maltodextrin (R11261, EC 3.2.1.68). Catalysed by isoamylase: HEP74_00681, HEP74_02341.
5) Maltodextrin <=> 1-alpha-D-[(1->4)-alpha-D-Glucosyl](n-1)-alpha-D-glucopyranoside (R01824, EC 5.4.99.15). Catalysed by (1->4)-alpha-D-glucan 1-alpha-D-glucosylmutase: HEP74_00683.
6) 1-alpha-D-[(1->4)-alpha-D-Glucosyl](n-1)-alpha-D-glucopyranoside <=> alpha,alpha-Trehalose. 1-alpha-D-[(1->4)-alpha-D-Glucosyl](n-1)-alpha-D-glucopyranoside + H2O <=> alpha,alpha-Trehalose + Maltodextrin (R11256, EC 3.2.1.141). Catalysed by maltooligosyltrehalose trehalohydrolase: HEP74_00685.

## Reaction sequence 69 (genes listed for only part of it)
1) Ammonia <=> L-Glutamine. ATP + L-Glutamate + Ammonia <=> ADP + Orthophosphate + L-Glutamine (R00253, EC 6.3.1.2). Catalysed by glutamine synthetase: HEP74_00235, HEP74_01599, HEP74_01601.
2) L-Glutamine <=> Carbamoyl phosphate. Reaction R00575 (carB, HEP74_02237), as in step 1 of reaction sequence 64.
3) Carbamoyl phosphate <=> L-Citrulline. Reaction R01398. No gene is listed for this step.
4) L-Citrulline <=> N-(L-Arginino)succinate. Reaction R01954 (HEP74_02505), as in step 7 of reaction sequence 17.
5) N-(L-Arginino)succinate <=> L-Arginine. Reaction R01086 (HEP74_02500), as in step 8 of reaction sequence 17.
6) L-Arginine <=> CO2 + Ammonia. L-Arginine + 2 H2O <=> L-Ornithine + CO2 + 2 Ammonia (R13308, EC 3.5.3.27). Catalysed by arginine dihydrolase: HEP74_01768.

## Reaction sequence 70 (genes listed for only part of it)
1) GTP <=> (8S)-3',8-Cyclo-7,8-dihydroguanosine 5'-triphosphate. GTP + S-Adenosyl-L-methionine + Reduced acceptor <=> (8S)-3',8-Cyclo-7,8-dihydroguanosine 5'-triphosphate + 5'-Deoxyadenosine + L-Methionine + Acceptor (R09394, EC 4.1.99.22). Catalysed by GTP 3',8-cyclase: HEP74_03085.
2) (8S)-3',8-Cyclo-7,8-dihydroguanosine 5'-triphosphate <=> Precursor Z. (8S)-3',8-Cyclo-7,8-dihydroguanosine 5'-triphosphate + H2O <=> Precursor Z + Diphosphate (R11372, EC 4.6.1.17). Catalysed by cyclic pyranopterin monophosphate synthase: HEP74_03083.
3) Precursor Z <=> Molybdopterin. Precursor Z + 2 Thiocarboxy-[sulfur-carrier protein] <=> Molybdopterin + 2 Sulfur-carrier protein (R09395, EC 2.8.1.12). Catalysed by molybdopterin synthase catalytic subunit: HEP74_03081.
4) Molybdopterin <=> Adenylated molybdopterin. Reaction R09726. No gene is listed for this step.
5) Adenylated molybdopterin <=> Molybdoenzyme molybdenum cofactor. Adenylated molybdopterin + Molybdate <=> Molybdoenzyme molybdenum cofactor + AMP + H2O (R09735, EC 2.10.1.1). Catalysed by molybdopterin molybdotransferase: HEP74_01976.

## Reaction sequence 71 (genes listed for only part of it)
1) L-Glutamate <=> 4-Aminobutanoate. Reaction R00261. No gene is listed for this step.
2) 4-Aminobutanoate <=> Succinate semialdehyde. 4-Aminobutanoate + 2-Oxoglutarate <=> Succinate semialdehyde + L-Glutamate (R01648, EC 2.6.1.19). Catalysed by 4-aminobutyrate aminotransferase / (S)-3-amino-2-methylpropionate transaminase / 5-aminovalerate transaminase: HEP74_02414.
3) Succinate semialdehyde <=> Succinate. Succinate semialdehyde + NAD+ + H2O <=> Succinate + NADH + H+ (R00713, EC 1.2.1.16). Catalysed by succinate-semialdehyde dehydrogenase / glutarate-semialdehyde dehydrogenase: HEP74_01611, HEP74_03370. Alternatively: Succinate semialdehyde + NADP+ + H2O <=> Succinate + NADPH + H+ (R00714, EC 1.2.1.16, 1.2.1.79). Catalysed by succinate-semialdehyde dehydrogenase / glutarate-semialdehyde dehydrogenase: HEP74_01611, HEP74_03370.

## Reaction sequence 72 (genes listed for only part of it)
1) Tetrahydrofolate <=> 5,10-Methylenetetrahydrofolate. 5,10-Methylenetetrahydrofolate + Glycine + H2O <=> Tetrahydrofolate + L-Serine (R00945, EC 2.1.2.1). Catalysed by glycine hydroxymethyltransferase: glyA (HEP74_03445).
2) 5,10-Methylenetetrahydrofolate <=> 5,10-Methenyltetrahydrofolate. 5,10-Methylenetetrahydrofolate + NADP+ <=> 5,10-Methenyltetrahydrofolate + NADPH (R01220, EC 1.5.1.5). Catalysed by methylenetetrahydrofolate dehydrogenase (NADP+) / methenyltetrahydrofolate cyclohydrolase: HEP74_01982.
3) 5,10-Methenyltetrahydrofolate <=> 10-Formyltetrahydrofolate. 5,10-Methenyltetrahydrofolate + H2O <=> 10-Formyltetrahydrofolate + H+ (R01655, EC 3.5.4.9). Catalysed by methylenetetrahydrofolate dehydrogenase (NADP+) / methenyltetrahydrofolate cyclohydrolase: HEP74_01982.
4) 10-Formyltetrahydrofolate <=> Tetrahydrofolate. Reaction R00943. No gene is listed for this step.

## Reaction sequence 73 (genes listed for only part of it)
1) Pyruvate <=> (R)-2-Methylmalate. Reaction R07399. No gene is listed for this step.
2) (R)-2-Methylmalate <=> 2-Methylmaleate. (R)-2-Methylmalate <=> 2-Methylmaleate + H2O (R03896, EC 4.2.1.35). Catalysed by 3-isopropylmalate/(R)-2-methylmalate dehydratase large subunit: HEP74_00824; 3-isopropylmalate/(R)-2-methylmalate dehydratase small subunit: HEP74_00822.
3) 2-Methylmaleate <=> D-erythro-3-Methylmalate. 2-Methylmaleate + H2O <=> D-erythro-3-Methylmalate (R03898, EC 4.2.1.35). Catalysed by 3-isopropylmalate/(R)-2-methylmalate dehydratase large subunit: HEP74_00824; 3-isopropylmalate/(R)-2-methylmalate dehydratase small subunit: HEP74_00822.
4) D-erythro-3-Methylmalate <=> 2-Oxobutanoate. 2-Oxobutanoate + CO2 + NADH + H+ <=> D-erythro-3-Methylmalate + NAD+ (R00994, EC 1.1.1.85). Catalysed by 3-isopropylmalate dehydrogenase: HEP74_00821.

## Reaction sequence 74 (genes listed for only part of it)
1) GMP <=> Guanosine. GMP + H2O <=> Guanosine + Orthophosphate (R01227, EC 3.1.3.5). Catalysed by 5'-nucleotidase: HEP74_01866; 5'/3'-nucleotidase: HEP74_02364.
2) Guanosine <=> Guanine. Guanosine + Orthophosphate <=> Guanine + alpha-D-Ribose 1-phosphate (R02147, EC 2.4.2.1). Catalysed by purine-nucleoside/S-methyl-5'-thioadenosine phosphorylase / adenosine deaminase: HEP74_01054.
3) Guanine <=> Xanthine. Reaction R01676. No gene is listed for this step.
4) Xanthine <=> Urate. Reaction R02103 (HEP74_01443, HEP74_01444, HEP74_00987, HEP74_00988, HEP74_01445), as in step 7 of reaction sequence 26.

## Reaction sequence 75 (genes listed for only part of it)
1) 5-(2-Hydroxyethyl)-4-methylthiazole <=> 4-Methyl-5-(2-phosphooxyethyl)thiazole. Reaction R04448. No gene is listed for this step.
2) New starting compound: 4-Amino-5-hydroxymethyl-2-methylpyrimidine <=> 4-Amino-2-methyl-5-(phosphooxymethyl)pyrimidine. ATP + 4-Amino-5-hydroxymethyl-2-methylpyrimidine <=> ADP + 4-Amino-2-methyl-5-(phosphooxymethyl)pyrimidine (R03471, EC 2.7.1.49). Catalysed by hydroxymethylpyrimidine/phosphomethylpyrimidine kinase: HEP74_02334.
3) 4-Amino-2-methyl-5-(phosphooxymethyl)pyrimidine <=> 4-Amino-5-hydroxymethyl-2-methylpyrimidine diphosphate. Reaction R04509 (HEP74_02334), as in step 7 of reaction sequence 65.
4) 4-Amino-5-hydroxymethyl-2-methylpyrimidine diphosphate + 4-Methyl-5-(2-phosphooxyethyl)thiazole <=> Thiamin monophosphate. 4-Amino-5-hydroxymethyl-2-methylpyrimidine diphosphate + 4-Methyl-5-(2-phosphooxyethyl)thiazole <=> Diphosphate + Thiamin monophosphate (R03223, EC 2.5.1.3). Catalysed by thiamine-phosphate pyrophosphorylase: HEP74_00870.

## Reaction sequence 76 (genes listed for only part of it)
1) 3-Phospho-D-glycerate <=> 3-Phosphonooxypyruvate. 3-Phospho-D-glycerate + NAD+ <=> 3-Phosphonooxypyruvate + NADH + H+ (R01513, EC 1.1.1.95). Catalysed by D-3-phosphoglycerate dehydrogenase / 2-oxoglutarate reductase: serA (HEP74_02256).
2) 3-Phosphonooxypyruvate <=> O-Phospho-L-serine. O-Phospho-L-serine + 2-Oxoglutarate <=> 3-Phosphonooxypyruvate + L-Glutamate (R04173, EC 2.6.1.52). Catalysed by phosphoserine aminotransferase: HEP74_01927.
3) O-Phospho-L-serine <=> L-Serine. Reaction R00582. No gene is listed for this step.

## Reaction sequence 77 (genes listed for only part of it)
1) Dimethylallyl diphosphate + Isopentenyl diphosphate <=> Geranyl diphosphate. Dimethylallyl diphosphate + Isopentenyl diphosphate <=> Diphosphate + Geranyl diphosphate (R01658, EC 2.5.1.1). Catalysed by farnesyl diphosphate synthase: HEP74_02685.
2) Geranyl diphosphate + Isopentenyl diphosphate <=> trans,trans-Farnesyl diphosphate. Geranyl diphosphate + Isopentenyl diphosphate <=> Diphosphate + trans,trans-Farnesyl diphosphate (R02003, EC 2.5.1.10). Catalysed by farnesyl diphosphate synthase: HEP74_02685.
3) trans,trans-Farnesyl diphosphate + Isopentenyl diphosphate <=> Geranylgeranyl diphosphate. Reaction R02061. No gene is listed for this step.

## Reaction sequence 78 (genes listed for only part of it)
1) UDP-N-acetyl-alpha-D-glucosamine <=> UDP-N-acetyl-2-amino-2-deoxy-D-glucuronate. UDP-N-acetyl-alpha-D-glucosamine + 2 NAD+ + H2O <=> UDP-N-acetyl-2-amino-2-deoxy-D-glucuronate + 2 NADH + 2 H+ (R00421, EC 1.1.1.136). Catalysed by UDP-N-acetyl-D-glucosamine/UDP-N-acetyl-D-galactosamine dehydrogenase: HEP74_02390.
2) UDP-N-acetyl-2-amino-2-deoxy-D-glucuronate <=> UDP-N-acetyl-D-galactosaminuronic acid. Reaction R08706. No gene is listed for this step.
3) From the substrate of step 1: UDP-N-acetyl-alpha-D-glucosamine <=> UDP-N-acetyl-D-galactosamine. Reaction R00418. No gene is listed for this step.
4) UDP-N-acetyl-D-galactosamine <=> UDP-N-acetyl-D-galactosaminuronic acid. UDP-N-acetyl-D-galactosamine + 2 NAD+ + H2O <=> UDP-N-acetyl-D-galactosaminuronic acid + 2 NADH + 2 H+ (R06894, EC 1.1.1.-). Catalysed by UDP-N-acetyl-D-glucosamine/UDP-N-acetyl-D-galactosamine dehydrogenase: HEP74_02390.

## Further reactions
  3-Oxopropanoate <=> 3-Hydroxypropanoate. 3-Hydroxypropanoate + NADP+ <=> 3-Oxopropanoate + NADPH + H+ (R09289, EC 1.1.1.-). Catalysed by 3-hydroxypropanoate dehydrogenase: HEP74_03742.
  3-Hydroxypropionyl-CoA <=> Propenoyl-CoA. 3-Hydroxypropionyl-CoA <=> Propenoyl-CoA + H2O (R03045, EC 4.2.1.17). Catalysed by 3-hydroxyacyl-CoA dehydrogenase / enoyl-CoA hydratase / 3-hydroxybutyryl-CoA epimerase: HEP74_02819.
  Propenoyl-CoA <=> Propanoyl-CoA. Propanoyl-CoA + NADP+ <=> Propenoyl-CoA + NADPH + H+ (R00919, EC 1.3.1.-). Catalysed by acrylyl-CoA reductase (NADPH): HEP74_03011.
  2-Hydroxy-2,4-pentadienoate <=> 4-Hydroxy-2-oxopentanoate. 2-Hydroxy-2,4-pentadienoate + H2O <=> 4-Hydroxy-2-oxopentanoate (R02601, EC 4.2.1.80). Catalysed by 2-keto-4-pentenoate hydratase: HEP74_00076.
  3-Oxo-OPC8-CoA <=> OPC6-CoA. OPC6-CoA + Acetyl-CoA <=> CoA + 3-Oxo-OPC8-CoA (R07891, EC 2.3.1.16). Catalysed by acetyl-CoA acyltransferase: fadA.
  3-Oxo-OPC6-CoA <=> OPC4-CoA. OPC4-CoA + Acetyl-CoA <=> CoA + 3-Oxo-OPC6-CoA (R07895, EC 2.3.1.16). Catalysed by acetyl-CoA acyltransferase: fadA.
  3-Oxo-OPC4-CoA <=> (+)-7-Isojasmonic acid CoA. (+)-7-Isojasmonic acid CoA + Acetyl-CoA <=> CoA + 3-Oxo-OPC4-CoA (R07899, EC 2.3.1.16). Catalysed by acetyl-CoA acyltransferase: fadA.
  Acetoacetyl-CoA <=> (R)-3-Hydroxybutanoyl-CoA. (R)-3-Hydroxybutanoyl-CoA + NADP+ <=> Acetoacetyl-CoA + NADPH + H+ (R01977, EC 1.1.1.36). Catalysed by acetoacetyl-CoA reductase: HEP74_00797, HEP74_01722.
  2-Oxoglutarate <=> L-Glutamate. L-Glutamate + NADP+ + H2O <=> 2-Oxoglutarate + Ammonia + NADPH + H+ (R00248, EC 1.4.1.13). Catalysed by glutamate synthase (NADPH) large chain: gltB (HEP74_00185); glutamate synthase (NADPH) small chain: HEP74_00184.
  5-Aminopentanoate <=> 5-Oxopentanoate. 5-Aminopentanoate + 2-Oxoglutarate <=> 5-Oxopentanoate + L-Glutamate (R02274, EC 2.6.1.48). Catalysed by 4-aminobutyrate aminotransferase / (S)-3-amino-2-methylpropionate transaminase / 5-aminovalerate transaminase: HEP74_02414.
  5-Oxopentanoate <=> Glutarate. 5-Oxopentanoate + NAD+ + H2O <=> Glutarate + NADH + H+ (R02401, EC 1.2.1.20). Catalysed by succinate-semialdehyde dehydrogenase / glutarate-semialdehyde dehydrogenase: HEP74_01611, HEP74_03370.
  Glutaryl-CoA <=> Crotonoyl-CoA. Glutaryl-CoA + Electron-transferring flavoprotein <=> Crotonoyl-CoA + Reduced electron-transferring flavoprotein + CO2 (R02488, EC 1.3.8.6). Catalysed by glutaryl-CoA dehydrogenase: HEP74_01786.
  1,4-Dihydroxy-2-naphthoyl-CoA <=> 1,4-Dihydroxy-2-naphthoate. 1,4-Dihydroxy-2-naphthoyl-CoA + H2O <=> 1,4-Dihydroxy-2-naphthoate + CoA (R07262, EC 3.1.2.28). Catalysed by 1,4-dihydroxy-2-naphthoyl-CoA hydrolase: HEP74_00229.
  L-Lysine <=> D-Lysine (R00460, EC 5.1.1.10). Catalysed by amino-acid racemase: ygeA (HEP74_02293).
  Delta1-Piperideine-2-carboxylate <=> L-Pipecolate. L-Pipecolate + NADP+ <=> Delta1-Piperideine-2-carboxylate + NADPH + H+ (R02203, EC 1.5.1.21). Catalysed by delta1-piperideine-2-carboxylate reductase: HEP74_02565.
  L-2-Aminoadipate 6-semialdehyde <=> L-2-Aminoadipate (R13037). Catalysed by L-aminoadipate-semialdehyde dehydrogenase: HEP74_02284.
  L-2-Aminoadipate <=> 2-Oxoadipate. L-2-Aminoadipate + 2-Oxoglutarate <=> 2-Oxoadipate + L-Glutamate (R01939, EC 2.6.1.39). Catalysed by 2-aminoadipate transaminase: HEP74_02240.
  2-Oxoadipate <=> (R)-2-Hydroxyglutarate. 2-Oxoadipate + Oxygen <=> (R)-2-Hydroxyglutarate + CO2 (R13011, EC 1.13.11.93). Catalysed by 2-oxoadipate dioxygenase/decarboxylase: HEP74_00535.
  Hydroxypyruvate <=> D-Glycerate. D-Glycerate + NAD+ <=> Hydroxypyruvate + NADH + H+ (R01388, EC 1.1.1.81). Catalysed by glyoxylate/hydroxypyruvate/2-ketogluconate reductase: HEP74_02646.
  D-Glycerate <=> 2-Phospho-D-glycerate. D-Glycerate + ATP <=> 2-Phospho-D-glycerate + ADP (R08572, EC 2.7.1.165). Catalysed by glycerate 2-kinase: HEP74_00112.
  2-Phosphoglycolate <=> Glycolate. 2-Phosphoglycolate + H2O <=> Glycolate + Orthophosphate (R01334, EC 3.1.3.18). Catalysed by phosphoglycolate phosphatase: HEP74_00965, HEP74_03565, HEP74_03909.
  Glyoxylate + L-Glutamate <=> 2-Oxoglutarate + Glycine. Glycine + 2-Oxoglutarate <=> Glyoxylate + L-Glutamate (R00372, EC 2.6.1.-). Catalysed by 2-aminoadipate transaminase: HEP74_02240.
  Glyoxylate <=> Glycine. L-Alanine + Glyoxylate <=> Pyruvate + Glycine (R00369, EC 2.6.1.-). Catalysed by 2-aminoadipate transaminase: HEP74_02240.
  Hydroxypyruvate <=> D-Glycerate. D-Glycerate + NADP+ <=> Hydroxypyruvate + NADPH + H+ (R01392, EC 1.1.1.79, 1.1.1.81). Catalysed by glyoxylate/hydroxypyruvate/2-ketogluconate reductase: HEP74_02646.
  Demethylmenaquinol <=> Menaquinol. Demethylmenaquinol + S-Adenosyl-L-methionine <=> Menaquinol + S-Adenosyl-L-homocysteine (R09736, EC 2.1.1.163). Catalysed by demethylmenaquinone methyltransferase / 2-methoxy-6-polyprenyl-1,4-benzoquinol methylase: ubiE.
  D-Xylulose <=> D-Xylulose 5-phosphate. ATP + D-Xylulose <=> ADP + D-Xylulose 5-phosphate (R01639, EC 2.7.1.17). Catalysed by xylulokinase: HEP74_02313.
  Cob(II)yrinate a,c diamide <=> Adenosyl cobyrinate a,c diamide. 2 ATP + 2 Cob(II)yrinate a,c diamide + [Reduced NADPH---hemoprotein reductase] <=> 2 Triphosphate + 2 Adenosyl cobyrinate a,c diamide + [Oxidized NADPH---hemoprotein reductase] (R12184, EC 2.5.1.17). Catalysed by cob(I)alamin adenosyltransferase: HEP74_03289.
  trans-Cinnamate <=> cis-3-(3-Carboxyethenyl)-3,5-cyclohexadiene-1,2-diol. trans-Cinnamate + Oxygen + NADH + H+ <=> cis-3-(3-Carboxyethenyl)-3,5-cyclohexadiene-1,2-diol + NAD+ (R06783, EC 1.14.12.19). Catalysed by 3-phenylpropionate/trans-cinnamate dioxygenase ferredoxin component: HEP74_01329.
  5-Carboxy-2-pentenoyl-CoA <=> (3S)-3-Hydroxyadipyl-CoA. 5-Carboxy-2-pentenoyl-CoA + H2O <=> (3S)-3-Hydroxyadipyl-CoA (R06942, EC 4.2.1.17). Catalysed by 3-hydroxyacyl-CoA dehydrogenase / enoyl-CoA hydratase / 3-hydroxybutyryl-CoA epimerase: HEP74_02819.
  (3S)-3-Hydroxyadipyl-CoA <=> 3-Oxoadipyl-CoA. (3S)-3-Hydroxyadipyl-CoA + NAD+ <=> 3-Oxoadipyl-CoA + NADH + H+ (R06941, EC 1.1.1.35). Catalysed by 3-hydroxyacyl-CoA dehydrogenase / enoyl-CoA hydratase / 3-hydroxybutyryl-CoA epimerase: HEP74_02819.
  3-Oxoadipyl-CoA <=> Succinyl-CoA. Succinyl-CoA + Acetyl-CoA <=> CoA + 3-Oxoadipyl-CoA (R00829, EC 2.3.1.16). Catalysed by acetyl-CoA acyltransferase: fadA.
  Coproporphyrin III <=> Fe-coproporphyrin III. Fe-coproporphyrin III + 2 H+ <=> Coproporphyrin III + Fe2+ (R11329, EC 4.99.1.9). Catalysed by protoporphyrin/coproporphyrin ferrochelatase: HEP74_04251.
  L-Galactose <=> L-Galactono-1,4-lactone. L-Galactose + NAD+ <=> L-Galactono-1,4-lactone + NADH + H+ (R07675, EC 1.1.1.122). Catalysed by D-threo-aldose 1-dehydrogenase: HEP74_03908.
  Pyruvate <=> L-Alanine. L-Alanine + 2-Oxoglutarate <=> Pyruvate + L-Glutamate (R00258, EC 2.6.1.2). Catalysed by alanine-synthesizing transaminase: HEP74_00789.
  Anthraniloyl-CoA <=> 2-Methylquinolin-4-ol. Anthraniloyl-CoA + 2 Malonyl-CoA <=> 2-Methylquinolin-4-ol + 3 CO2 + 3 CoA (R12049, EC 2.3.1.-). Catalysed by acyl carrier protein: HEP74_02412, acpP (HEP74_03062), acpC (HEP74_04090).
  Indoleglycerol phosphate <=> Indole. Indoleglycerol phosphate <=> Indole + D-Glyceraldehyde 3-phosphate (R02340, EC 4.2.1.20). Catalysed by tryptophan synthase alpha chain: HEP74_02634; tryptophan synthase beta chain: trpB.
  Acetate <=> Acetyl-CoA. ATP + Acetate + CoA <=> AMP + Diphosphate + Acetyl-CoA (R00235, EC 6.2.1.1). Catalysed by acetyl-CoA synthetase: acs_2 (HEP74_04177).
  L-Gulonate <=> L-Gulono-1,4-lactone. L-Gulono-1,4-lactone + H2O <=> L-Gulonate (R02933, EC 3.1.1.17). Catalysed by gluconolactonase: HEP74_04222.
  5,10-Methylenetetrahydrofolate <=> 5-Methyltetrahydrofolate. 5-Methyltetrahydrofolate + NAD+ <=> 5,10-Methylenetetrahydrofolate + NADH + H+ (R07168, EC 1.5.1.54). Catalysed by methylenetetrahydrofolate reductase (NADH): HEP74_00713.
  Thiamin monophosphate <=> Thiamine. Thiamin monophosphate + H2O <=> Thiamine + Orthophosphate (R02135, EC 3.1.3.1). Catalysed by alkaline phosphatase: HEP74_02681.
  L-Threonine <=> 2-Oxobutanoate. L-Threonine <=> 2-Oxobutanoate + Ammonia (R00996, EC 4.3.1.19). Catalysed by threonine dehydratase: HEP74_00428, HEP74_00827.
  (Gal)1 (GlcNAc)2 (S)1 <=> (Gal)1 (GlcNAc)1 (S)1. G13074 + H2O <=> G01391 + N-Acetyl-D-glucosamine (R07809, EC 3.2.1.52). Catalysed by hexosaminidase: HEP74_01193.
  (Gal)1 (GlcNAc)2 (S)2 <=> (Gal)1 (GlcNAc)1 (S)1. G13073 + H2O <=> G01391 + N-Acetyl-D-glucosamine 6-sulfate (R07810, EC 3.2.1.52). Catalysed by hexosaminidase: HEP74_01193.
  L-Tryptophan <=> 7-Chloro-L-tryptophan. L-Tryptophan + FADH2 + Cl- + Oxygen + H+ <=> 7-Chloro-L-tryptophan + FAD + 2 H2O (R09570, EC 1.14.19.9). Catalysed by tryptophan 7-halogenase: HEP74_00109, HEP74_02774, HEP74_04204.
  7,8-Dihydroneopterin 3'-triphosphate <=> 6-Pyruvoyltetrahydropterin. 7,8-Dihydroneopterin 3'-triphosphate <=> 6-Pyruvoyltetrahydropterin + Triphosphate (R04286, EC 4.2.3.12). Catalysed by 6-pyruvoyltetrahydropterin/6-carboxytetrahydropterin synthase: HEP74_03559.
  (2R)-3-Sulfolactate <=> 3-Sulfopyruvate. (2R)-3-Sulfolactate + NAD+ <=> 3-Sulfopyruvate + NADH + H+ (R07136, EC 1.1.1.37). Catalysed by malate dehydrogenase: mdh.
  N-Acetylornithine <=> L-Ornithine. N-Acetylornithine + H2O <=> Acetate + L-Ornithine (R00669, EC 3.5.1.16). Catalysed by acetylornithine deacetylase: argE.
  L-Arginine <=> L-Ornithine + Urea. L-Arginine + H2O <=> L-Ornithine + Urea (R00551, EC 3.5.3.1). Catalysed by arginase: argI (HEP74_03983).
  3-Oxopropanoate <=> Acetyl-CoA. 3-Oxopropanoate + CoA + NAD+ <=> Acetyl-CoA + CO2 + NADH + H+ (R00705, EC 1.2.1.18, 1.2.1.27). Catalysed by malonate-semialdehyde dehydrogenase (acetylating) / methylmalonate-semialdehyde dehydrogenase: HEP74_01586.
  3-Oxopropanoate <=> Acetyl-CoA. 3-Oxopropanoate + CoA + NADP+ <=> Acetyl-CoA + CO2 + NADPH + H+ (R00706, EC 1.2.1.18). Catalysed by malonate-semialdehyde dehydrogenase (acetylating) / methylmalonate-semialdehyde dehydrogenase: HEP74_01586.
  (GalNAc)2 (GlcA)1 (S)1 <=> DWA-2. G13043 + H2O <=> DWA-2 + N-Acetylgalactosamine (R07824, EC 3.2.1.35). Catalysed by hyaluronoglucosaminidase: HEP74_00445.
  D-Galacturonate <=> D-Tagaturonate (R01983, EC 5.3.1.12). Catalysed by glucuronate isomerase: HEP74_04217.
  Acetoacetate <=> (R)-3-Hydroxybutanoate. (R)-3-Hydroxybutanoate + NAD+ <=> Acetoacetate + NADH + H+ (R01361, EC 1.1.1.30). Catalysed by 3-hydroxybutyrate dehydrogenase: HEP74_02010.
  1-Dephospho-KDO2-lipid A <=> 1-PEtN-KDO2-lipid A. Phosphatidylethanolamine + 1-Dephospho-KDO2-lipid A <=> Diacylglycerol + 1-PEtN-KDO2-lipid A (R12202, EC 2.7.8.43). Catalysed by lipid A ethanolaminephosphotransferase: HEP74_02943.
  4'-Dephosphorylated 1-PEtN-KDO-lipid A <=> H. pylori KDO-lipid A. 4'-Dephosphorylated 1-PEtN-KDO-lipid A + H2O <=> H. pylori KDO-lipid A + (R)-3-(Tetradecanoyloxy)hexadecanoic acid (R12204, EC 3.1.1.-). Catalysed by lipid A 3-O-deacylase: HEP74_03366.
  L-Serine <=> Pyruvate. L-Serine <=> Pyruvate + Ammonia (R00220, EC 4.3.1.17, 4.3.1.19). Catalysed by L-serine dehydratase: sdaA (HEP74_01240); threonine dehydratase: HEP74_00428, HEP74_00827.
  8-Amino-7-(carboxyamino)nonanoate <=> Dethiobiotin. 8-Amino-7-(carboxyamino)nonanoate + ATP <=> Dethiobiotin + ADP + Orthophosphate (R12934, EC 6.3.3.3). Catalysed by dethiobiotin synthetase: HEP74_03561.
  L-Histidine <=> Hercynine. L-Histidine + 3 S-Adenosyl-L-methionine + H+ <=> Hercynine + 3 S-Adenosyl-L-homocysteine (R01169, EC 2.1.1.44). Catalysed by L-histidine Nalpha-methyltransferase: HEP74_01046.
  S-Adenosyl-L-homocysteine <=> L-Homocysteine. S-Adenosyl-L-homocysteine + H2O <=> Adenosine + L-Homocysteine (R00192, EC 3.13.2.1). Catalysed by adenosylhomocysteinase: HEP74_00728.
  1D-myo-Inositol 3-phosphate <=> myo-Inositol. 1D-myo-Inositol 3-phosphate + H2O <=> myo-Inositol + Orthophosphate (R01187, EC 3.1.3.25). Catalysed by myo-inositol-1(or 4)-monophosphatase: HEP74_02541.
  L-Arginine <=> Agmatine. L-Arginine <=> Agmatine + CO2 (R00566, EC 4.1.1.19). Catalysed by arginine decarboxylase: HEP74_00448.
  N-Acetylputrescine <=> N4-Acetylaminobutanal. N-Acetylputrescine + H2O + Oxygen <=> N4-Acetylaminobutanal + Ammonia + Hydrogen peroxide (R04025, EC 1.4.3.4). Catalysed by monoamine oxidase: HEP74_00862.
  gamma-L-Glutamylputrescine <=> gamma-Glutamyl-gamma-aminobutyraldehyde. gamma-L-Glutamylputrescine + H2O + Oxygen <=> gamma-Glutamyl-gamma-aminobutyraldehyde + Ammonia + Hydrogen peroxide (R07415, EC 1.4.3.-). Catalysed by gamma-glutamylputrescine oxidase: HEP74_01598.
  6-Phospho-D-gluconate <=> 2-Dehydro-3-deoxy-6-phospho-D-gluconate. 6-Phospho-D-gluconate <=> 2-Dehydro-3-deoxy-6-phospho-D-gluconate + H2O (R02036, EC 4.2.1.12). Catalysed by phosphogluconate dehydratase: HEP74_02452.
  (S)-Malate <=> Pyruvate + CO2. (S)-Malate + NADP+ <=> Pyruvate + CO2 + NADPH + H+ (R00216, EC 1.1.1.40). Catalysed by malate dehydrogenase (oxaloacetate-decarboxylating)(NADP+): maeB (HEP74_00809).
  D-Galactose <=> alpha-D-Galactose (R10619, EC 5.1.3.3). Catalysed by aldose 1-epimerase: HEP74_02846.
  2-Oxo-2,3-dihydrofuran-5-acetate <=> 3-Oxoadipate. 2-Oxo-2,3-dihydrofuran-5-acetate + H2O <=> 3-Oxoadipate (R02991, EC 3.1.1.24). Catalysed by 3-oxoadipate enol-lactonase: HEP74_00316.
  sn-Glycerol 3-phosphate <=> 1-Acyl-sn-glycerol 3-phosphate. sn-Glycerol 3-phosphate + Acyl-CoA <=> 1-Acyl-sn-glycerol 3-phosphate + CoA (R00851, EC 2.3.1.15). Catalysed by glycerol-3-phosphate O-acyltransferase: HEP74_04209.
  1-Acyl-sn-glycerol 3-phosphate <=> Phosphatidate. Phosphatidate + CoA <=> 1-Acyl-sn-glycerol 3-phosphate + Acyl-CoA (R02241, EC 2.3.1.51). Catalysed by 1-acyl-sn-glycerol-3-phosphate acyltransferase: HEP74_04088.
  1,2-Diacyl-sn-glycerol <=> Triacylglycerol. Triacylglycerol + CoA <=> 1,2-Diacyl-sn-glycerol + Acyl-CoA (R02251, EC 2.3.1.20). Catalysed by wax synthase / diacylglycerol O-acyltransferase: HEP74_01795.
  (S)-1-Pyrroline-5-carboxylate <=> L-Proline. L-Proline + NAD+ <=> (S)-1-Pyrroline-5-carboxylate + NADH + H+ (R01248, EC 1.5.1.2). Catalysed by pyrroline-5-carboxylate reductase: HEP74_01259.
  3-(Methylthio)propanoyl-CoA <=> 3-(Methylthio)acryloyl-CoA. 3-(Methylthio)propanoyl-CoA + Acceptor <=> 3-(Methylthio)acryloyl-CoA + Reduced acceptor (R11130, EC 1.3.99.41). Catalysed by 3-(methylsulfanyl)propanoyl-CoA dehydrogenase: HEP74_01703.
  Prephenate <=> 3-(4-Hydroxyphenyl)pyruvate. Prephenate + NAD+ <=> 3-(4-Hydroxyphenyl)pyruvate + CO2 + NADH + H+ (R01728, EC 1.3.1.12). Catalysed by prephenate dehydrogenase: HEP74_01823.
  Prephenate <=> L-Arogenate. Oxaloacetate + L-Arogenate <=> L-Aspartate + Prephenate (R01731, EC 2.6.1.57). Catalysed by aromatic-amino-acid transaminase: HEP74_00024.
  Pectin <=> Pectate. Pectin + n H2O <=> n Methanol + Pectate (R02362, EC 3.1.1.11). Catalysed by pectinesterase: HEP74_02529.
  L-Ornithine <=> D-Ornithine (R00672, EC 5.1.1.10). Catalysed by amino-acid racemase: ygeA.
  L-Arogenate <=> L-Phenylalanine. L-Arogenate <=> L-Phenylalanine + H2O + CO2 (R00691, EC 4.2.1.51, 4.2.1.91). Catalysed by cyclohexadienyl dehydratase: pheC; chorismate mutase / prephenate dehydratase: pheA.
  O-Acetyl-L-serine + Hydrogen sulfide <=> L-Cysteine. O-Acetyl-L-serine + Hydrogen sulfide <=> L-Cysteine + Acetate (R00897, EC 2.5.1.47). Catalysed by cysteine synthase: cysK (HEP74_00991), HEP74_03575.
  Methanol <=> Formaldehyde. Methanol + 2 Ferricytochrome cL <=> Formaldehyde + 2 Ferrocytochrome cL + 2 H+ (R01146, EC 1.1.2.10). Catalysed by lanthanide-dependent methanol dehydrogenase: HEP74_03387.
  Starch <=> D-Glucose 1-phosphate. Starch + Orthophosphate <=> Amylose + D-Glucose 1-phosphate (R02111, EC 2.4.1.1). Catalysed by 4-alpha-glucanotransferase: HEP74_00684.
  D-Glucose 1-phosphate <=> D-Glucose 6-phosphate (R08639, EC 5.4.2.2). Catalysed by phosphomannomutase / phosphoglucomutase: HEP74_00461, xanA.
  UDP-N-acetyl-alpha-D-glucosamine <=> UDP-N-acetyl-D-mannosamine (R00420, EC 5.1.3.14). Catalysed by UDP-N-acetylglucosamine 2-epimerase (non-hydrolysing): HEP74_03462.
  Hexadecanoic acid <=> Palmitoyl-CoA. ATP + Hexadecanoic acid + CoA <=> AMP + Palmitoyl-CoA + Diphosphate (R01280, EC 6.2.1.3). Catalysed by long-chain-fatty-acid---CoA ligase: HEP74_02224.
  Ubiquinone + NADH + H+ => Ubiquinol + NAD+. Ubiquinone + NADH + H+ + 4 H+ <=> Ubiquinol + NAD+ + 4 H+ (R11945, EC 7.1.1.2). Catalysed by NADH-quinone oxidoreductase subunit A: nuoA (HEP74_02626); NADH-quinone oxidoreductase subunit B: nuoB (HEP74_02625); NADH-quinone oxidoreductase subunit D: nuoD (HEP74_02623); NADH-quinone oxidoreductase subunit E: nuoE (HEP74_02622); NADH-quinone oxidoreductase subunit F: HEP74_02621; NADH-quinone oxidoreductase subunit G: HEP74_02620; NADH-quinone oxidoreductase subunit H: nuoH (HEP74_02619); NADH-quinone oxidoreductase subunit I: nuoI (HEP74_02618); NADH-quinone oxidoreductase subunit J: HEP74_02617; NADH-quinone oxidoreductase subunit K: nuoK (HEP74_02616); NADH-quinone oxidoreductase subunit L: HEP74_02615; NADH-quinone oxidoreductase subunit M: HEP74_02614; NADH-quinone oxidoreductase subunit N: HEP74_02613.
  D-Ribose 5-phosphate <=> 5-Phospho-alpha-D-ribose 1-diphosphate. ATP + D-Ribose 5-phosphate <=> AMP + 5-Phospho-alpha-D-ribose 1-diphosphate (R01049, EC 2.7.6.1). Catalysed by ribose-phosphate pyrophosphokinase: prsA (HEP74_03221).
  2-Oxoadipate <=> Glutaryl-CoA. 2-Oxoadipate + CoA + NAD+ <=> Glutaryl-CoA + CO2 + NADH + H+ (R01933, EC 1.2.1.-). Catalysed by dihydrolipoyl dehydrogenase: HEP74_01832, lpdA; 2-oxoglutarate dehydrogenase E2 component (dihydrolipoamide succinyltransferase): HEP74_01833.
  Malonyl-[acyl-carrier protein] + Hexadecanoyl-[acp] <=> 3-Oxostearoyl-[acp]. Hexadecanoyl-[acp] + Malonyl-[acyl-carrier protein] <=> 3-Oxostearoyl-[acp] + Acyl-carrier protein + CO2 (R07762, EC 2.3.1.179, 2.3.1.41). Catalysed by 3-oxoacyl-[acyl-carrier-protein] synthase I: HEP74_03571, HEP74_04077; 3-oxoacyl-[acyl-carrier-protein] synthase II: fabF.
  3-Oxostearoyl-[acp] <=> (3R)-3-Hydroxyoctadecanoyl-[acyl-carrier protein]. 3-Oxostearoyl-[acp] + NADPH + H+ <=> (3R)-3-Hydroxyoctadecanoyl-[acyl-carrier protein] + NADP+ (R07763, EC 1.1.1.100). Catalysed by 3-oxoacyl-[acyl-carrier protein] reductase: HEP74_00432, HEP74_02965, fabG, HEP74_04081.
  (3R)-3-Hydroxyoctadecanoyl-[acyl-carrier protein] <=> (2E)-Octadecenoyl-[acp]. (3R)-3-Hydroxyoctadecanoyl-[acyl-carrier protein] <=> (2E)-Octadecenoyl-[acp] + H2O (R07764, EC 2.3.1.-, 4.2.1.-). Catalysed by 3-hydroxyacyl-[acyl-carrier-protein] dehydratase: HEP74_01503.
  Retinol <=> Retinal. Retinol + NAD+ <=> Retinal + NADH + H+ (R02124, EC 1.1.1.1). Catalysed by S-(hydroxymethyl)glutathione dehydrogenase / alcohol dehydrogenase: HEP74_00769, adhC (HEP74_03383); alcohol dehydrogenase, propanol-preferring: HEP74_00031.
  CoA <=> Acyl-carrier protein. CoA + Apo-[acyl-carrier protein] <=> Adenosine 3',5'-bisphosphate + Acyl-carrier protein (R01625, EC 2.7.8.-). Catalysed by 4'-phosphopantetheinyl transferase: HEP74_04169.
  Pantetheine 4'-phosphate <=> Dephospho-CoA. Dephospho-CoA + H2O <=> Pantetheine 4'-phosphate + AMP (R03036, EC 3.6.1.9). Catalysed by nucleoside triphosphate diphosphatase: HEP74_01204.
  (S)-3-Hydroxybutanoyl-CoA <=> (R)-3-Hydroxybutanoyl-CoA (R03276, EC 5.1.2.3). Catalysed by 3-hydroxyacyl-CoA dehydrogenase / enoyl-CoA hydratase / 3-hydroxybutyryl-CoA epimerase: HEP74_02819.

This pathway is Metabolic pathways - Xanthomonas sp. SS.
KEGG pathway xas01100
